One subsystem of Path2Models BMID000000140483, a genome-scale metabolic model of Yersinia pseudotuberculosis serotype IB (strain PB1/+): 4 reactions and 3 genes.
The model assigns no subsystems; reactions are grouped by the KEGG pathway of their KEGG reaction, so a group may be only a fragment of its pathway. Arrows are two-way because the pipeline did not curate directions.

1. Donor:hydrogen-peroxide oxidoreductase, EC 1.11.1.21, 1.11.1.7
   4-hydroxycinnamyl alcohol <-> p-hydroxyphenyl lignin  (intracellular)
   Genes: YPTS_0846

2. Donor:hydrogen-peroxide oxidoreductase, EC 1.11.1.21, 1.11.1.7
   coniferol <-> guaiacyl lignin  (intracellular)
   Genes: YPTS_0846

3. Donor:hydrogen-peroxide oxidoreductase, EC 1.11.1.21, 1.11.1.7
   sinapyl alcohol <-> syringal lignin  (intracellular)
   Genes: YPTS_0846

4. beta-D-Glucosyl-2-coumarinate glucohydrolase, EC 3.2.1.21
   H2O + cis-beta-D-glucosyl-2-hydroxycinnamate <-> cis-2-coumarate + D-glucopyranose  (intracellular)
   Genes: YPTS_1105 or YPTS_3621

Subsystem: Phenylpropanoid biosynthesis